Cardiolipin Biosynthesis CL(13:0/13:0/i-19:0/i-22:0) (SMP0225462)

Organism: Homo sapiens
Category: Metabolite Pathway / Metabolic

Description
Cardiolipin (CL) is an important component of the inner mitochondrial membrane where it constitutes about 20% of the total lipid composition. It is essential for the optimal function of numerous enzymes that are involved in mitochondrial energy metabolism (Wikipedia). Cardiolipin biosynthesis occurs mainly in the mitochondria, but there also exists an alternative synthesis route for CDP-diacylglycerol that takes place in the endoplasmic reticulum. This second route may supplement this pathway. All membrane-localized enzymes are coloured dark green in the image. First, dihydroxyacetone phosphate (or glycerone phosphate) from glycolysis is used by the cytosolic enzyme glycerol-3-phosphate dehydrogenase [NAD(+)] to synthesize sn-glycerol 3-phosphate. Second, the mitochondrial outer membrane enzyme glycerol-3-phosphate acyltransferase esterifies an acyl-group to the sn-1 position of sn-glycerol 3-phosphate to form 1-acyl-sn-glycerol 3-phosphate (lysophosphatidic acid or LPA). Third, the enzyme 1-acyl-sn-glycerol-3-phosphate acyltransferase converts LPA into phosphatidic acid (PA or 1,2-diacyl-sn-glycerol 3-phosphate) by esterifying an acyl-group to the sn-2 position of the glycerol backbone. PA is then transferred to the inner mitochondrial membrane to continue cardiolipin synthesis. Fourth, magnesium-dependent phosphatidate cytidylyltransferase catalyzes the conversion of PA into CDP-diacylglycerol. Fifth, CDP-diacylglycerol--glycerol-3-phosphate 3-phosphatidyltransferase synthesizes phosphatidylglycerophosphate (PGP). Sixth, phosphatidylglycerophosphatase and protein-tyrosine phosphatase dephosphorylates PGP to form phosphatidylglycerol (PG). Last, cardiolipin synthase catalyzes the synthesis of cardiolipin by transferring a phosphatidyl group from a second CDP-diacylglycerol to PG. It requires a divalent metal cation cofactor.

Proteins
Glycerol-3-phosphate dehydrogenase [NAD(+)], cytoplasmic (GPD1, P21695); 1-Acyl-sn-glycerol-3-phosphate acyltransferase epsilon (AGPAT5, Q9NUQ2); Phosphatidate cytidylyltransferase 2 (CDS2, O95674); CDP-diacylglycerol--glycerol-3-phosphate 3-phosphatidyltransferase, mitochondrial (PGS1, Q32NB8); Phosphatidylglycerophosphatase and protein-tyrosine phosphatase 1 (PTPMT1, Q8WUK0); Cardiolipin synthase (CRLS1, Q9UJA2); Glycerol-3-phosphate acyltransferase

Genes in the diagram
GPAM

Metabolites
CDP-DG(i-19:0/i-22:0); Coenzyme A; Cytidine monophosphate; Cytidine triphosphate; Dihydroxyacetone phosphate; Glycerol 3-phosphate; Hydrogen Ion; NAD; NADH; PG(16:0/16:0); Phosphate; Pyrophosphate; Tridecanoyl-CoA; Water

Reactions among these elements
1. Dihydroxyacetone phosphate + NADH => Glycerol 3-phosphate + NAD; enzyme: Glycerol-3-phosphate dehydrogenase [NAD(+)], cytoplasmic (GPD1)

References
PMID 16678169, PMID 21173190, PMID 22409430, PMID 18238778, PMID 16460752, PMID 24549054, PMID 7772607, PMID 14702039, PMID 17974005